ecYeastGEM_HiT (SysBioChalmers/workshops): Mannose type O-glycan biosynthesis
Organism: Saccharomyces cerevisiae S288C
5 reactions and 5 genes.

1. dolichyl-phosphate-mannose--protein mannosyltransferase (arm) (arm_r_0362)
   dolichyl D-mannosyl phosphate → pmet_r_0362  (endoplasmic reticulum)
   Genes: (PMT2 and PMT1) or PMT5 or PMT4 or PMT3

2. dolichyl-phosphate-mannose--protein mannosyltransferase (No1) (r_0362No1)
   pmet_r_0362 [endoplasmic reticulum] + 0.05176 prot_P31382 [cytoplasm] + 0.05176 prot_P33775 [cytoplasm] → dolichyl phosphate [endoplasmic reticulum] + H+ [endoplasmic reticulum] + mannan [endoplasmic reticulum]
   Genes: PMT2 and PMT1

3. dolichyl-phosphate-mannose--protein mannosyltransferase (No2) (r_0362No2)
   pmet_r_0362 [endoplasmic reticulum] + 3.91788e-06 prot_P52867 [cytoplasm] → dolichyl phosphate [endoplasmic reticulum] + H+ [endoplasmic reticulum] + mannan [endoplasmic reticulum]
   Genes: PMT5

4. dolichyl-phosphate-mannose--protein mannosyltransferase (No3) (r_0362No3)
   pmet_r_0362 [endoplasmic reticulum] + 0.05176 prot_P46971 [cytoplasm] → dolichyl phosphate [endoplasmic reticulum] + H+ [endoplasmic reticulum] + mannan [endoplasmic reticulum]
   Genes: PMT4

5. dolichyl-phosphate-mannose--protein mannosyltransferase (No4) (r_0362No4)
   pmet_r_0362 [endoplasmic reticulum] + 0.05176 prot_P47190 [cytoplasm] → dolichyl phosphate [endoplasmic reticulum] + H+ [endoplasmic reticulum] + mannan [endoplasmic reticulum]
   Genes: PMT3